One subsystem of KBase model GCF_000195775.1, a genome-scale metabolic model of Rhodopseudomonas palustris CGA009: 9 reactions and 11 genes.
The model file names no subsystems; reactions are grouped by the subsystem or pathway that their identifiers have in BiGG, VMH, KEGG or MetaCyc, so a group may be only a fragment of its pathway.

reaction | equation | compartment | EC | gene rule | PMID
(S)-Lactate:ferricytochrome-c 2-oxidoreductase | 2 Cytochrome c3+ + L-Lactate <=> Pyruvate + 2 H+ + 2 Cytochrome c2+ | cytosol | 1.1.2.3 | TX73_RS22020 | -
ATP:pyruvate,phosphate phosphotransferase | ATP + Phosphate + Pyruvate <=> PPi + AMP + Phosphoenolpyruvate + 2 H+ | cytosol | 2.7.9.1 | TX73_RS05380 | -
phosphate:oxaloacetate carboxy-lyase (adding phosphate;phosphoenolpyruvate-forming) | Phosphate + Oxaloacetate + H+ <=> H2O + CO2 + Phosphoenolpyruvate | cytosol | 4.1.1.31 | TX73_RS09040 | -
Acetyl phosphate phosphohydrolase | H2O + Acetylphosphate => Phosphate + Acetate + H+ | cytosol | 3.6.1.7 | TX73_RS16185 | -
(R)-S-Lactoylglutathione hydrolase | H2O + (R)-S-Lactoylglutathione => GSH + H+ + D-Lactate | cytosol | 3.1.2.6 | TX73_RS03155 | -
(R)-S-Lactoylglutathione methylglyoxal-lyase (isomerizing) | (R)-S-Lactoylglutathione <=> GSH + 2-Oxopropanal | cytosol | 4.4.1.5 | TX73_RS12850 and TX73_RS12585 and TX73_RS24835 | -
acetyl-CoA:glyoxylate C-acetyltransferase (thioester-hydrolysing, carboxymethyl-forming) | H2O + Acetyl-CoA + Glyoxalate => CoA + H+ + L-Malate | cytosol | 2.3.3.9, 4.1.3.2 | TX73_RS21515 | -
(S)-Malate:(acceptor) oxidoreductase | FAD + H+ + L-Malate <=> Oxaloacetate + FADH2 | cytosol | 1.1.5.4 | TX73_RS06795 | -
(S)-malate:NAD+ oxidoreductase (decarboxylating) | NAD + L-Malate => NADH + CO2 + Pyruvate | cytosol | 1.1.1.38, 1.1.1.39 | TX73_RS15520 | -

Subsystem: Pyruvate metabolism